Exchange/demand reaction in Bacillus thuringiensis HD 789
Subsystem of AGORA2 Bacillus thuringiensis HD 789, a genome-scale metabolic model of Bacillus thuringiensis HD 789, version 2.01. It holds 189 reactions and 131 genes.

1. Demand for ATP, Cytosolic (DM_atp_c_)
   ATP + Water => ADP + proton + hydrogenphosphate  (cytosol)

2. DNA replication (dreplication)
   => DNA replication  (cytosol)
   Genes: (BTF1_RS25765 or BTF1_RS29480) and BTF1_RS25680 and (BTF1_RS27475 or BTF1_RS31000) and BTF1_RS25820 and BTF1_RS18225 and BTF1_RS19810 and (BTF1_RS16320 or BTF1_RS08970 or BTF1_RS05270 or BTF1_RS31605) and (BTF1_RS25580 or BTF1_RS08200 or BTF1_RS30935) and BTF1_RS21010 and BTF1_RS25660 and BTF1_RS17080 and (BTF1_RS30710 or BTF1_RS27480) and (BTF1_RS29235 or BTF1_RS15690) and BTF1_RS17155 and unknown gene and (BTF1_RS25665 or BTF1_RS10765) and (BTF1_RS30695 or BTF1_RS30685 or BTF1_RS21135) and (BTF1_RS19670 or BTF1_RS29160) and BTF1_RS25685 and (BTF1_RS29230 or BTF1_RS15685) and BTF1_RS17260 and unknown gene and BTF1_RS18220

3. Protein biosynthesis (pbiosynthesis)
   => Protein biosynthesis  (cytosol)
   Genes: BTF1_RS25990 and BTF1_RS25585 and BTF1_RS26365 and BTF1_RS26270 and BTF1_RS20925 and BTF1_RS26420 and BTF1_RS26350 and BTF1_RS26245 and BTF1_RS25855 and BTF1_RS27540 and BTF1_RS20920 and BTF1_RS20915 and (BTF1_RS19905 or BTF1_RS34305 or BTF1_RS19310) and BTF1_RS27545 and BTF1_RS26345 and BTF1_RS26460 and BTF1_RS26375 and BTF1_RS26330 and BTF1_RS17250 and BTF1_RS25575 and BTF1_RS26195 and BTF1_RS27550 and (BTF1_RS09015 or BTF1_RS20995) and (BTF1_RS31635 or BTF1_RS20130) and BTF1_RS20985 and BTF1_RS21385 and BTF1_RS20400 and (BTF1_RS03670 or BTF1_RS13870) and BTF1_RS26340 and (BTF1_RS08275 or BTF1_RS20200) and BTF1_RS24665 and BTF1_RS26325 and BTF1_RS26060 and (BTF1_RS08230 or BTF1_RS24915) and BTF1_RS17535 and BTF1_RS26235 and BTF1_RS26425 and BTF1_RS26465 and BTF1_RS20980 and BTF1_RS26310 and BTF1_RS26300 and (BTF1_RS23515 or BTF1_RS21400) and BTF1_RS26185 and BTF1_RS26335 and BTF1_RS17205 and BTF1_RS26435 and BTF1_RS25655 and BTF1_RS25730 and BTF1_RS26360 and BTF1_RS26370 and BTF1_RS26390 and BTF1_RS26415 and BTF1_RS17115 and BTF1_RS26305 and BTF1_RS17135 and BTF1_RS16955 and BTF1_RS19740 and BTF1_RS26380 and BTF1_RS26275 and BTF1_RS26240 and (BTF1_RS08260 or BTF1_RS17395) and BTF1_RS26385 and unknown gene and BTF1_RS26295 and BTF1_RS26320 and BTF1_RS20205 and BTF1_RS26290 and BTF1_RS17050 and BTF1_RS19805 and BTF1_RS26355 and BTF1_RS20410 and unknown gene and BTF1_RS21805 and BTF1_RS20475 and BTF1_RS26315 and unknown gene and BTF1_RS25560

4. RNA transcription (rtranscription)
   => RNA transcription  (cytosol)
   Genes: BTF1_RS17160 and BTF1_RS25525 and BTF1_RS26255 and BTF1_RS26430 and (BTF1_RS19665 or BTF1_RS28445) and (BTF1_RS05400 or BTF1_RS30555) and BTF1_RS26260 and BTF1_RS25520 and BTF1_RS17120 and BTF1_RS25650 and unknown genes and BTF1_RS16995

Boundary reactions, cytosol, leaves the system: 4-Hydroxy-benzyl alcohol; 5-deoxyribose; 5-Methylthio-D-ribose; S-Adenosyl-4-methylthio-2-oxobutanoate; Hydroquinone; Sodium; Biotin; 5-Deoxyadenosine; teichuronic acid (GlcA + GalNac, 45 repeating unit); [ThiS protein].

Boundary reactions, cytosol, both ways: 4,5-dihydroxy-2,3-pentanedione; Produced biomass; Peptidoglycan polymer (n-1 subunits); Sulfur; Thiocarboxy-[ThiS protein].

Boundary reactions, extracellular space, both ways: 1,2-Diacyl-sn-glycerol (dioctadecanoyl, n-C18:0); 2-Hydroxyphenylacetate; 4-Aminobutanoate; 5-Aminosalicylic Acid (Mesalamine); 5-Fluorouracil; 5-Methylthioadenosine; 7-Aminoclonazepam; L-cysteate(1-); Tyr-194 of apo-glycogenin protein (primer for glycogen synthesis); Acetate; N-Acetyl-5-Aminosalicylic Acid; Acetoacetate; Acetaldehyde; N-acetyl-D-glucosamine; N-Acetylisoniazid; (R)-Acetoin; Adenosine; Adenosylcobalamin; D-alanine; L-alanine; L-alanyl-L-aspartate; L-alanyl-L-glutamine; L-alanyl-L-glutamate; L-alanylglycine; L-alanyl-L-histidine; L-alanyl-L-leucine; L-alanyl-L-threonine; 7-Amino Nitrozepam; Arbutin; L-arginine; Arsenobetaine; arsenite; arsenate; L-aspartate; (R)-3-hydroxybutyrate; Biotin; Butyrate; butanesulfonate; benzoate; Benzamide; calcium(2+); Cadmium; cellobiose; L-cysteinylglycine; Chloramphenicol; Choline; Citrate; Chloride; Carbon dioxide; Co2+; crotonobetaine; Cu2+; Cytidine; Clonazepam; 2-deoxyadenosine; Deoxycytidine; Dextrin; Gemcitabine; 2,2-Difluorodeoxyuridine; Deoxyguanosine; Deoxyinosine; 2-deoxy-D-ribose; Deoxyuridine; ethanesulfonate; Ethanol; 5-Fluorocytosine; Fe2+; Fe3+; Ferrichrome; Folate; Formate; D-Fructose; galactitol; D-Glucosamine; gamma-butyrobetaine; glycolaldehyde; D-glucose; D-gluconate; L-glutamine; L-glutamate; Glycine; Glycyl-L-asparagine; Glycyl-L-aspartate; glycine betaine; Glycerol; Glycerol 3-phosphate; Gly-Cys; Glycyl-L-glutamine; Glycyl-L-glutamate; glycogen, structure 2 (glycogenin-1,6-{7[1,4-Glc], 4[1,4-Glc]}); glycogen, structure 4 (glycogenin-1,6-{2[1,4-Glc], [1,4-Glc]}); glycogen, structure 5 (glycogenin-2[1,4-Glc]); Glycylleucine; Glycyl-L-methionine; Glycylphenylalanine; Glycylproline; Glycyl-L-tyrosine; proton; Water; hexanesulfonate; Hg2+; Hypoxanthine; L-isoleucine; Inosine; Isethionic acid; Isoniazid; potassium; L-lactate; L-leucine; L-lysine; Maltose; Maltohexaose; maltotriose; D-Mannose; methanol; D-Methionine; L-methionine; L-methionyl-L-alanine; L-methionine-R-sulfoxide; L-Methionine Sulfoxide; magnesium; Mn2+; D-Mannitol; Molybdate; 3-(n-Morpholino)Propanesulfonic Acid; Menaquinone 8; methanesulfonate; Sodium; Nicotinate; Nitrosochloramphenicol; Ammonium; NMN; Nitrite; Nitrate; Nitrazepam, Benzalin, Neozepam; O2; Ornithine; oxalate(2-); Lead; Protoheme; hydrogenphosphate; Pimelate; (R)-Pantothenate; Diphosphate; L-proline; Putrescine; R406; R788 (Fostamatinib); D-ribose; Riboflavin.

Boundary reactions, extracellular space, both ways: Salicin; D-glucitol; D-serine; L-serine; sulfate; Spermidine; starch, structure 1 (1,6-{7[1,4-Glc], 4[1,4-Glc]}); starch, structure 2 (1,6-{2[1,4-Glc], [1,4-Glc]}); Succinate; Sucrose; sulfoacetate; Taurine; Thiamin; Thymidine; Trehalose; uracil; Uridine; L-valine; Xanthine; Zinc.

Genes: BTF1_RS25765, BTF1_RS29480, BTF1_RS25680, BTF1_RS27475, BTF1_RS31000, BTF1_RS25820, BTF1_RS18225, BTF1_RS19810, BTF1_RS16320, BTF1_RS08970, BTF1_RS05270, BTF1_RS31605, BTF1_RS25580, BTF1_RS08200, BTF1_RS30935, BTF1_RS21010, BTF1_RS25660, BTF1_RS17080, BTF1_RS30710, BTF1_RS27480, BTF1_RS29235, BTF1_RS15690, BTF1_RS17155, BTF1_RS25665, BTF1_RS10765, BTF1_RS30695, BTF1_RS30685, BTF1_RS21135, BTF1_RS19670, BTF1_RS29160, BTF1_RS25685, BTF1_RS29230, BTF1_RS15685, BTF1_RS17260, BTF1_RS18220, BTF1_RS25990, BTF1_RS25585, BTF1_RS26365, BTF1_RS26270, BTF1_RS20925, BTF1_RS26420, BTF1_RS26350, BTF1_RS26245, BTF1_RS25855, BTF1_RS27540, BTF1_RS20920, BTF1_RS20915, BTF1_RS19905, BTF1_RS34305, BTF1_RS19310, BTF1_RS27545, BTF1_RS26345, BTF1_RS26460, BTF1_RS26375, BTF1_RS26330, BTF1_RS17250, BTF1_RS25575, BTF1_RS26195, BTF1_RS27550, BTF1_RS09015, BTF1_RS20995, BTF1_RS31635, BTF1_RS20130, BTF1_RS20985, BTF1_RS21385, BTF1_RS20400, BTF1_RS03670, BTF1_RS13870, BTF1_RS26340, BTF1_RS08275, BTF1_RS20200, BTF1_RS24665, BTF1_RS26325, BTF1_RS26060, BTF1_RS08230, BTF1_RS24915, BTF1_RS17535, BTF1_RS26235, BTF1_RS26425, BTF1_RS26465, BTF1_RS20980, BTF1_RS26310, BTF1_RS26300, BTF1_RS23515, BTF1_RS21400, BTF1_RS26185, BTF1_RS26335, BTF1_RS17205, BTF1_RS26435, BTF1_RS25655, BTF1_RS25730, BTF1_RS26360, BTF1_RS26370, BTF1_RS26390, BTF1_RS26415, BTF1_RS17115, BTF1_RS26305, BTF1_RS17135, BTF1_RS16955, BTF1_RS19740, BTF1_RS26380, BTF1_RS26275, BTF1_RS26240, BTF1_RS08260, BTF1_RS17395, BTF1_RS26385, BTF1_RS26295, BTF1_RS26320, BTF1_RS20205, BTF1_RS26290, BTF1_RS17050, BTF1_RS19805, BTF1_RS26355, BTF1_RS20410, BTF1_RS21805, BTF1_RS20475, BTF1_RS26315, BTF1_RS25560, BTF1_RS17160, BTF1_RS25525, BTF1_RS26255, BTF1_RS26430, BTF1_RS19665, BTF1_RS28445, BTF1_RS05400, BTF1_RS30555, BTF1_RS26260, BTF1_RS25520, BTF1_RS17120, BTF1_RS25650, BTF1_RS16995